Fatty acid biosynthesis in Gardnerella vaginalis 409-05
Subsystem of 553190.4 (emmamglass/PATHGENN), a genome-scale metabolic model of Gardnerella vaginalis 409-05. It holds 34 reactions and 6 genes.
The model file names no subsystems; reactions are grouped by the subsystem or pathway that their identifiers have in BiGG, VMH, KEGG or MetaCyc, so a group may be only a fragment of its pathway.
Gene identifiers with a prefix, such as gva:HMPREF0424_1199, appear to be sequence matches in KEGG and can belong to other species.

- ATP + Acetyl-CoA + H2CO3 -> Malonyl-CoA + ADP + Phosphate + H+ in the cytosol. ACCOACr (EC 6.4.1.2), encoded by gva:HMPREF0424_1199.
- H+ + Malonyl-CoA + ACP <-> CoA + Malonyl-acyl-carrierprotein- in the cytosol. FabD (EC 2.3.1.39, 2.3.1.85, 2.3.1.86), encoded by gva:HMPREF0424_1197.
- Myristoyl-ACP + Malonyl-acyl-carrierprotein- <-> 3-oxohexadecanoyl-acp + ACP + CO2 in the cytosol. 3-oxoacyl-[acyl-carrier-protein] synthase (EC 2.3.1.179, 2.3.1.180, 2.3.1.41), encoded by gva:HMPREF0424_1197.
- R-3-hydroxypalmitoyl-acyl-carrierprotein- + NADP + 2 H+ <-> NADPH + 3-oxohexadecanoyl-acp in the cytosol. (3R)-3-Hydroxypalmitoyl-[acyl-carrier-protein]:NADP+ oxidoreductase (EC 1.1.1.100, 2.3.1.85, 2.3.1.86), encoded by gva:HMPREF0424_1197.
- Acetyl-ACP + Malonyl-acyl-carrierprotein- <-> Acetoacetyl-ACP + CO2 + ACP in the cytosol. Acetoacetyl-[Acyl-Carrier Protein] Synthase (EC 2.3.1.179, 2.3.1.180, 2.3.1.41), encoded by gva:HMPREF0424_1197.
- (R)-3-Hydroxybutanoyl-[acyl-carrier protein] + NADP <-> NADPH + Acetoacetyl-ACP in the cytosol. (3R)-3-Hydroxybutanoyl-[acyl-carrier protein]:NADP+ oxidoreductase (EC 1.1.1.100, 2.3.1.85, 2.3.1.86), encoded by gva:HMPREF0424_1197.
- hexadecanoyl-acp + H+ + Malonyl-acyl-carrierprotein- <-> 3-Oxostearoyl-[acp] + CO2 + ACP in the cytosol. 3-Oxoacyl-[Acyl-Carrier-Protein] Synthase Homolog (EC 2.3.1.-, 2.3.1.179, 2.3.1.41), encoded by gva:HMPREF0424_1197.
- Dodecanoyl-ACP + Malonyl-acyl-carrierprotein- <-> CO2 + 3-oxotetradecanoyl-acp + ACP in the cytosol. Beta-Ketoacyl-Acp Synthetase (EC 2.3.1.179, 2.3.1.180, 2.3.1.41), encoded by gva:HMPREF0424_1197.
- HMA + NADP <-> 3-oxotetradecanoyl-acp + NADPH in the cytosol. 3-Oxo-Meristoyl-[Acyl-Carrier Protein] Reductase (EC 1.1.1.100, 2.3.1.85, 2.3.1.86), encoded by gva:HMPREF0424_1197.
- Decanoyl-ACP + Malonyl-acyl-carrierprotein- <-> CO2 + 3-oxododecanoyl-acp + ACP in the cytosol. 3-oxo-dodecanoyl-[acyl-carrier protein] synthase (EC 2.3.1.179, 2.3.1.180, 2.3.1.41), encoded by gva:HMPREF0424_1197.
- D-3-Hydroxydodecanoyl-[acp] + NADP <-> 3-oxododecanoyl-acp + NADPH in the cytosol. 3-Oxo-Dodecanoyl-[Acyl-Carrier Protein] Reductase (EC 1.1.1.100, 2.3.1.85, 2.3.1.86), encoded by gva:HMPREF0424_1197.
- Octanoyl-ACP + Malonyl-acyl-carrierprotein- <-> 3-oxodecanoyl-acp + CO2 + ACP in the cytosol. 3-oxo-decanoyl-[acyl-carrier protein] synthase (EC 2.3.1.179, 2.3.1.180, 2.3.1.41), encoded by gva:HMPREF0424_1197.
- (R)-3-Hydroxydecanoyl-[acyl-carrier protein] + NADP <-> NADPH + H+ + 3-oxodecanoyl-acp in the cytosol. (3R)-3-Hydroxydecanoyl-[acyl-carrier-protein]:NADP+ oxidoreductase (EC 1.1.1.100, 2.3.1.85, 2.3.1.86), encoded by gva:HMPREF0424_1197.
- Acetyl-CoA + ACP <-> CoA + Acetyl-ACP in the cytosol. 3-oxoacyl-[acyl-carrier-protein] synthase III, beta-ketoacyl-ACP synthase III / 3-ketoacyl-acyl carrier protein synthase III (KAS III) (EC 2.3.1.179, 2.3.1.180, 2.3.1.38), encoded by gva:HMPREF0424_1197.
- Butyryl-ACP + Malonyl-acyl-carrierprotein- <-> 3-Oxohexanoyl-[acp] + CO2 + ACP in the cytosol. 3-oxo-hexanoyl-[acyl-carrier protein] synthase (EC 2.3.1.179, 2.3.1.180, 2.3.1.41), encoded by gva:HMPREF0424_1197.
- NADP + D-3-Hydroxyhexanoyl-[acp] <-> NADPH + 3-Oxohexanoyl-[acp] in the cytosol. 3-Hydroxyhexanoyl-[Acyl-Carrier Protein] Reductase (EC 1.1.1.100, 2.3.1.85, 2.3.1.86), encoded by gva:HMPREF0424_1197.
- H+ + Hexanoyl-ACP + Malonyl-acyl-carrierprotein- <-> CO2 + 3-oxooctanoyl-acp + ACP in the cytosol. 3-oxo-octanoyl-[acyl-carrier protein] synthase (EC 2.3.1.179, 2.3.1.180, 2.3.1.41), encoded by gva:HMPREF0424_1197.
- (R)-3-Hydroxyoctanoyl-[acyl-carrier protein] + NADP <-> 3-oxooctanoyl-acp + NADPH + H+ in the cytosol. (3R)-3-Hydroxyoctanoyl-[acyl-carrier-protein]:NADP+ oxidoreductase (EC 1.1.1.100, 2.3.1.85, 2.3.1.86), encoded by gva:HMPREF0424_1197.
- H2O + hexadecanoyl-acp <-> Palmitate + ACP in the cytosol. Oleoyl-[Acyl-Carrier-Protein] Hydrolase (EC 2.3.1.85, 3.1.2.14), no gene assigned.
- Palmitate + ATP + CoA -> Palmitoyl-CoA + PPi + AMP + H+ in the cytosol. Acyl-Coenzyme A Ligase (EC 6.2.1.3), encoded by gva:HMPREF0424_0860 or gva:HMPREF0424_0812 or gva:HMPREF0424_0949.
- Dodecanoyl-ACP + NAD <-> (2E)-Dodecenoyl-[acp] + NADH + 2 H+ in the cytosol. Trans Dodec-2-Enoyl-[Acp] Reductase (EC 1.3.1.9, 2.3.1.86), encoded by gva:HMPREF0424_1197 or sgy:Sgly_3035.
- D-3-Hydroxydodecanoyl-[acp] <-> H2O + (2E)-Dodecenoyl-[acp] in the cytosol. Fatty-Acid Synthase (EC 2.3.1.85, 2.3.1.86, 4.2.1.58), encoded by gva:HMPREF0424_1197.
- Decanoyl-ACP + NAD <-> (2E)-Decenoyl-[acp] + NADH + 2 H+ in the cytosol. 2enoyl-acp reductase (c10:0) (EC 1.3.1.9, 2.3.1.86), encoded by gva:HMPREF0424_1197 or sgy:Sgly_3035.
- (R)-3-Hydroxydecanoyl-[acyl-carrier protein] <-> H2O + H+ + (2E)-Decenoyl-[acp] in the cytosol. Fatty-Acid Synthase (EC 2.3.1.85, 2.3.1.86, 4.2.1.58), encoded by gva:HMPREF0424_1197.
- (R)-3-Hydroxyoctanoyl-[acyl-carrier protein] <-> (2E)-Octenoyl-[acp] + H2O in the cytosol. Fatty-Acid Synthase (EC 2.3.1.85, 2.3.1.86, 4.2.1.58), encoded by gva:HMPREF0424_1197.
- Octanoyl-ACP + NAD <-> NADH + H+ + (2E)-Octenoyl-[acp] in the cytosol. Trans Oct-2-Enoyl-[Acp] Reductase (EC 1.3.1.9, 2.3.1.86), encoded by gva:HMPREF0424_1197 or sgy:Sgly_3035.
- HMA <-> (2E)-Tetradecenoyl-[acp] + H2O in the cytosol. Fatty-Acid Synthase (EC 2.3.1.85, 2.3.1.86, 4.2.1.59), encoded by gva:HMPREF0424_1197.
- NAD + Myristoyl-ACP <-> NADH + 2 H+ + (2E)-Tetradecenoyl-[acp] in the cytosol. C-acyltransferase(decarboxylating, oxoacyl- and enoyl-reducing) (EC 1.3.1.9, 2.3.1.86), encoded by gva:HMPREF0424_1197 or sgy:Sgly_3035.
- NAD + hexadecanoyl-acp <-> (2E)-Hexadecenoyl-[acp] + NADH + H+ in the cytosol. 2enoyl-acp reductase (c16:0) (EC 1.3.1.9, 2.3.1.86), encoded by gva:HMPREF0424_1197 or sgy:Sgly_3035.
- 2 H+ + R-3-hydroxypalmitoyl-acyl-carrierprotein- <-> H2O + (2E)-Hexadecenoyl-[acp] in the cytosol. Fatty-Acid Synthase (EC 2.3.1.85, 2.3.1.86, 4.2.1.61), encoded by gva:HMPREF0424_1197.
- Hexanoyl-ACP + NAD <-> (2E)-Hexenoyl-[acp] + NADH + H+ in the cytosol. Trans Hex-2-Enoyl-[Acp]-Reductase (EC 1.3.1.9, 2.3.1.86), encoded by gva:HMPREF0424_1197 or sgy:Sgly_3035.
- D-3-Hydroxyhexanoyl-[acp] <-> H2O + (2E)-Hexenoyl-[acp] in the cytosol. Fatty-Acid Synthase (EC 2.3.1.85, 2.3.1.86, 4.2.1.58), encoded by gva:HMPREF0424_1197.
- Butyryl-ACP + NAD <-> But-2-enoyl-[acyl-carrier protein] + NADH + 2 H+ in the cytosol. 2enoyl-acp reductase (c4:0) (EC 1.3.1.9, 2.3.1.86), encoded by gva:HMPREF0424_1197 or sgy:Sgly_3035.
- (R)-3-Hydroxybutanoyl-[acyl-carrier protein] <-> H2O + But-2-enoyl-[acyl-carrier protein] in the cytosol. Crotonoyl-[Acyl-Carrier-Protein] Hydratase (EC 4.2.1.58), encoded by gva:HMPREF0424_1197.

Genes: gva:HMPREF0424_1199, gva:HMPREF0424_0860, gva:HMPREF0424_0812, gva:HMPREF0424_0949, gva:HMPREF0424_1197, sgy:Sgly_3035